# Cardiolipin Biosynthesis CL(14:0/i-19:0/i-19:0/i-20:0) (SMP0204175, PW205868)

Organism: Homo sapiens
Category: Metabolic

## Summary
Cardiolipin (CL) is an important component of the inner mitochondrial membrane where it constitutes about 20% of the total lipid composition. It is essential for the optimal function of numerous enzymes that are involved in mitochondrial energy metabolism (Wikipedia). Cardiolipin biosynthesis occurs mainly in the mitochondria, but there also exists an alternative synthesis route for CDP-diacylglycerol that takes place in the endoplasmic reticulum. This second route may supplement this pathway. All membrane-localized enzymes are coloured dark green in the image. First, dihydroxyacetone phosphate (or glycerone phosphate) from glycolysis is used by the cytosolic enzyme glycerol-3-phosphate dehydrogenase [NAD(+)] to synthesize sn-glycerol 3-phosphate. Second, the mitochondrial outer membrane enzyme glycerol-3-phosphate acyltransferase esterifies an acyl-group to the sn-1 position of sn-glycerol 3-phosphate to form 1-acyl-sn-glycerol 3-phosphate (lysophosphatidic acid or LPA). Third, the enzyme 1-acyl-sn-glycerol-3-phosphate acyltransferase converts LPA into phosphatidic acid (PA or 1,2-diacyl-sn-glycerol 3-phosphate) by esterifying an acyl-group to the sn-2 position of the glycerol backbone. PA is then transferred to the inner mitochondrial membrane to continue cardiolipin synthesis. Fourth, magnesium-dependent phosphatidate cytidylyltransferase catalyzes the conversion of PA into CDP-diacylglycerol. Fifth, CDP-diacylglycerol--glycerol-3-phosphate 3-phosphatidyltransferase synthesizes phosphatidylglycerophosphate (PGP). Sixth, phosphatidylglycerophosphatase and protein-tyrosine phosphatase dephosphorylates PGP to form phosphatidylglycerol (PG). Last, cardiolipin synthase catalyzes the synthesis of cardiolipin by transferring a phosphatidyl group from a second CDP-diacylglycerol to PG. It requires a divalent metal cation cofactor.

## Proteins
Glycerol-3-phosphate dehydrogenase [NAD(+)], cytoplasmic (GPD1, P21695); 1-Acyl-sn-glycerol-3-phosphate acyltransferase epsilon (AGPAT5, Q9NUQ2); Phosphatidate cytidylyltransferase 2 (CDS2, O95674); CDP-diacylglycerol--glycerol-3-phosphate 3-phosphatidyltransferase, mitochondrial (PGS1, Q32NB8); Phosphatidylglycerophosphatase and protein-tyrosine phosphatase 1 (PTPMT1, Q8WUK0); Cardiolipin synthase (CRLS1, Q9UJA2); Glycerol-3-phosphate acyltransferase

## Genes in the diagram
GPAM

## Metabolites
CDP-DG(i-19:0/i-20:0); Coenzyme A; Cytidine monophosphate; Cytidine triphosphate; Dihydroxyacetone phosphate; Glycerol 3-phosphate; Hydrogen Ion; Isononadecanoyl-CoA; LysoPA(14:0/0:0); NAD; NADH; PG(16:0/16:0); PGP(14:0/i-19:0); Phosphate; Pyrophosphate; Tetradecanoyl-CoA ; Water

## Reactions among these elements
1. Dihydroxyacetone phosphate + NADH => Glycerol 3-phosphate + NAD; catalyst: Glycerol-3-phosphate dehydrogenase [NAD(+)], cytoplasmic (GPD1)
2. Tetradecanoyl-CoA  + Glycerol 3-phosphate => Coenzyme A + LysoPA(14:0/0:0); catalyst: Glycerol-3-phosphate acyltransferase (GPAM), glycerol-3-phosphate acyltransferase

## References
PMID 16678169, PMID 21173190, PMID 22409430, PMID 18238778, PMID 16460752, PMID 24549054, PMID 7772607, PMID 14702039, PMID 17974005